Pathway: Biosynthesis of secondary metabolites - Francisella cf. novicida Fx1 (part 2 of 2)
KEGG pathway fcf01110
Organism: Francisella cf. novicida Fx1 (Prokaryotes > Bacteria > other Gammaproteobacteria > Francisella)
The steps and any description are KEGG's general ones. This genome's genes are matched to them by orthology.

Further reactions
* Fe-coproporphyrin III <=> Heme. Fe-coproporphyrin III + 2 S-Adenosyl-L-methionine <=> Heme + 2 CO2 + 2 5'-Deoxyadenosine + 2 L-Methionine (R12002, EC 1.3.98.6). Catalysed by AdoMet-dependent heme synthase: FNFX1_0764.
* L-Arogenate <=> L-Phenylalanine. L-Arogenate <=> L-Phenylalanine + H2O + CO2 (R00691, EC 4.2.1.51, 4.2.1.91). Catalysed by cyclohexadienyl dehydratase: FNFX1_0187; prephenate dehydratase: FNFX1_0753.
* L-Lysine <=> Cadaverine. L-Lysine <=> Cadaverine + CO2 (R00462, EC 4.1.1.18). Catalysed by lysine decarboxylase: FNFX1_0489.
* L-Glutamate + L-Cysteine => gamma-L-Glutamyl-L-cysteine. ATP + L-Glutamate + L-Cysteine <=> ADP + Orthophosphate + gamma-L-Glutamyl-L-cysteine (R00894, EC 6.3.2.2). Catalysed by glutamate---cysteine ligase: FNFX1_0283.
* trans,trans-Farnesyl diphosphate <=> di-trans,poly-cis-Undecaprenyl diphosphate. trans,trans-Farnesyl diphosphate + 8 Isopentenyl diphosphate <=> di-trans,poly-cis-Undecaprenyl diphosphate + 8 Diphosphate (R06447, EC 2.5.1.31). Catalysed by undecaprenyl diphosphate synthase: FNFX1_0235.
* trans,trans-Farnesyl diphosphate <=> all-trans-Octaprenyl diphosphate. trans,trans-Farnesyl diphosphate + 5 Isopentenyl diphosphate <=> all-trans-Octaprenyl diphosphate + 5 Diphosphate (R09248, EC 2.5.1.90). Catalysed by octaprenyl-diphosphate synthase: FNFX1_0953.
* Acyl-carrier protein + Malonyl-CoA <=> Malonyl-[acyl-carrier protein]. Malonyl-CoA + Acyl-carrier protein <=> CoA + Malonyl-[acyl-carrier protein] (R01626, EC 2.3.1.39). Catalysed by [acyl-carrier-protein] S-malonyltransferase: FNFX1_1376.
* Acetyl-CoA <=> Malonyl-CoA. ATP + Acetyl-CoA + HCO3- <=> ADP + Orthophosphate + Malonyl-CoA (R00742, EC 6.4.1.2). Catalysed by acetyl-CoA carboxylase, biotin carboxylase subunit: FNFX1_0554; acetyl-CoA carboxylase carboxyl transferase subunit alpha: FNFX1_1537; acetyl-CoA carboxylase carboxyl transferase subunit beta: FNFX1_0278; acetyl-CoA carboxylase biotin carboxyl carrier protein: FNFX1_0553.
* Acetate <=> Acetyl-CoA. ATP + Acetate + CoA <=> AMP + Diphosphate + Acetyl-CoA (R00235, EC 6.2.1.1). Catalysed by acetyl-CoA synthetase: FNFX1_0732.
* Propanoyl-CoA + Acetyl-CoA <=> 2-Methylacetoacetyl-CoA. Propanoyl-CoA + Acetyl-CoA <=> CoA + 2-Methylacetoacetyl-CoA (R00927, EC 2.3.1.16). Catalysed by acetyl-CoA acyltransferase: FNFX1_1476.
* Malonyl-CoA <=> Dodecanoyl-[acyl-carrier protein]. Malonyl-CoA + Acetyl-CoA <=> Dodecanoyl-[acyl-carrier protein] (R11671). Catalysed by 3-oxoacyl-[acyl-carrier protein] reductase: FNFX1_1377; enoyl-[acyl-carrier protein] reductase I: FNFX1_1268; [acyl-carrier-protein] S-malonyltransferase: FNFX1_1376.
* L-Aspartate <=> Oxaloacetate. L-Aspartate + 2-Oxoglutarate <=> Oxaloacetate + L-Glutamate (R00355, EC 2.6.1.1). Catalysed by aspartate aminotransferase: FNFX1_0403, FNFX1_1192, FNFX1_1761.
* Oxaloacetate <=> Phosphoenolpyruvate. ATP + Oxaloacetate <=> ADP + Phosphoenolpyruvate + CO2 (R00341, EC 4.1.1.49). Catalysed by phosphoenolpyruvate carboxykinase (ATP): FNFX1_0530.
* Pyruvate <=> Phosphoenolpyruvate. ATP + Pyruvate <=> ADP + Phosphoenolpyruvate (R00200, EC 2.7.1.40). Catalysed by pyruvate kinase: FNFX1_1368.
* Pyruvate <=> Acetyl-CoA. Pyruvate + CoA + NAD+ <=> Acetyl-CoA + CO2 + NADH + H+ (R00209, EC 1.2.1.104). Catalysed by pyruvate dehydrogenase E1 component: FNFX1_1525; dihydrolipoyl dehydrogenase: FNFX1_1523; pyruvate dehydrogenase E2 component (dihydrolipoyllysine-residue acetyltransferase): FNFX1_1524.
* Sinapyl alcohol <=> Syringyl lignin (R03919, EC 1.11.1.21). Catalysed by catalase-peroxidase: FNFX1_0627.
* L-Tyrosine <=> 3-(4-Hydroxyphenyl)pyruvate. L-Tyrosine + 2-Oxoglutarate <=> 3-(4-Hydroxyphenyl)pyruvate + L-Glutamate (R00734, EC 2.6.1.1). Catalysed by aspartate aminotransferase: FNFX1_0403, FNFX1_1192, FNFX1_1761.
* Coniferyl alcohol <=> Guaiacyl lignin (R02596, EC 1.11.1.21). Catalysed by catalase-peroxidase: FNFX1_0627.
* 4-Coumaryl alcohol <=> p-Hydroxyphenyl lignin (R04007, EC 1.11.1.21). Catalysed by catalase-peroxidase: FNFX1_0627.
* Dimethylallyl diphosphate <=> tRNA containing 6-isopentenyladenosine. Dimethylallyl diphosphate + tRNA adenine <=> Diphosphate + tRNA containing 6-isopentenyladenosine (R01122, EC 2.5.1.75). Catalysed by tRNA dimethylallyltransferase: FNFX1_1094.
* Dimethylallyl diphosphate <=> 1-Hydroxy-2-methyl-2-butenyl 4-diphosphate. Dimethylallyl diphosphate + 2 Oxidized ferredoxin + H2O <=> 1-Hydroxy-2-methyl-2-butenyl 4-diphosphate + 2 Reduced ferredoxin + 2 H+ (R08210, EC 1.17.7.4). Catalysed by 4-hydroxy-3-methylbut-2-en-1-yl diphosphate reductase: FNFX1_0354.
* 6-Amino-6-deoxyfutalosine <=> Dehypoxanthine futalosine. 6-Amino-6-deoxyfutalosine + H2O <=> Dehypoxanthine futalosine + Adenine (R10668, EC 3.2.2.30). Catalysed by adenosylhomocysteine/aminodeoxyfutalosine nucleosidase: FNFX1_0477.
* Menaquinone <=> Menaquinol. Menaquinone + H+ + NADH <=> Menaquinol + NAD+ (R02964, EC 1.6.5.2). Catalysed by NAD(P)H dehydrogenase (quinone): FNFX1_0182, FNFX1_1323.
* Phylloquinol <=> Phylloquinone. Phylloquinone + NADH + H+ <=> Phylloquinol + NAD+ (R03816, EC 1.6.5.2). Catalysed by NAD(P)H dehydrogenase (quinone): FNFX1_0182, FNFX1_1323.
* L-Histidine <=> Histamine. L-Histidine <=> Histamine + CO2 (R01167, EC 4.1.1.22). Catalysed by histidine decarboxylase: FNFX1_1058.
* 2-Oxoglutarate <=> Succinyl-CoA. 2-Oxoglutarate + CoA + NAD+ <=> Succinyl-CoA + CO2 + NADH + H+ (R08549, EC 1.2.1.105). Catalysed by 2-oxoglutarate dehydrogenase E1 component: FNFX1_1675; dihydrolipoyl dehydrogenase: FNFX1_1523; 2-oxoglutarate dehydrogenase E2 component (dihydrolipoamide succinyltransferase): FNFX1_1674.
* Uroporphyrinogen I <=> Coproporphyrinogen I. Uroporphyrinogen I <=> Coproporphyrinogen I + 4 CO2 (R04972, EC 4.1.1.37). Catalysed by uroporphyrinogen decarboxylase: FNFX1_1705.
* Heme <=> Heme O. Heme + H2O + trans,trans-Farnesyl diphosphate <=> Heme O + Diphosphate (R07411, EC 2.5.1.141). Catalysed by heme o synthase: FNFX1_0197.
* 3-Phospho-D-glycerate <=> 3-Phospho-D-glyceroyl phosphate. ATP + 3-Phospho-D-glycerate <=> ADP + 3-Phospho-D-glyceroyl phosphate (R01512, EC 2.7.2.3). Catalysed by phosphoglycerate kinase: FNFX1_1369.
* 3-Phospho-D-glycerate <=> 3-Phosphonooxypyruvate. 3-Phospho-D-glycerate + NAD+ <=> 3-Phosphonooxypyruvate + NADH + H+ (R01513, EC 1.1.1.95). Catalysed by D-3-phosphoglycerate dehydrogenase / 2-oxoglutarate reductase: FNFX1_1291.
* L-Serine <=> Pyruvate. L-Serine <=> Pyruvate + Ammonia (R00220, EC 4.3.1.17). Catalysed by L-serine dehydratase: FNFX1_0755.
* L-Serine <=> O-Phospho-L-serine. O-Phospho-L-serine + H2O <=> L-Serine + Orthophosphate (R00582, EC 3.1.3.3). Catalysed by phosphoserine phosphatase: FNFX1_0746.
* O-Phospho-L-serine <=> 3-Phosphonooxypyruvate. O-Phospho-L-serine + 2-Oxoglutarate <=> 3-Phosphonooxypyruvate + L-Glutamate (R04173, EC 2.6.1.52). Catalysed by phosphoserine aminotransferase: FNFX1_0989.
* 2-(2'-Methylthio)ethylmalic acid <=> 3-(2'-Methylthio)ethylmalic acid (R08620, EC 4.2.1.170). Catalysed by 3-isopropylmalate/(R)-2-methylmalate dehydratase large subunit: FNFX1_0051.
* 2-Oxo-5-methylthiopentanoic acid <=> Homomethionine. 2-Oxo-5-methylthiopentanoic acid + L-Amino acid <=> Homomethionine + 2-Oxo acid (R08622, EC 2.6.1.-). Catalysed by branched-chain amino acid aminotransferase: FNFX1_0053.
* D-Glycerate <=> 2-Phospho-D-glycerate. D-Glycerate + ATP <=> 2-Phospho-D-glycerate + ADP (R08572, EC 2.7.1.165). Catalysed by glycerate 2-kinase: FNFX1_0681.
* 2-Phospho-D-glycerate <=> Phosphoenolpyruvate. 2-Phospho-D-glycerate <=> Phosphoenolpyruvate + H2O (R00658, EC 4.2.1.11). Catalysed by enolase 1/2/3: FNFX1_0613.
* 2-Phospho-D-glycerate <=> 3-Phospho-D-glycerate (R01518, EC 5.4.2.12). Catalysed by 2,3-bisphosphoglycerate-independent phosphoglycerate mutase: FNFX1_0656.
* Ammonia <=> L-Glutamine. L-Glutamine + H2O <=> L-Glutamate + Ammonia (R00256, EC 3.5.1.2, 6.3.5.5). Catalysed by glutaminase: FNFX1_0167; carbamoyl-phosphate synthase large subunit: FNFX1_0026; carbamoyl-phosphate synthase small subunit: FNFX1_0027.
* L-Proline <=> (S)-1-Pyrroline-5-carboxylate. L-Proline + NAD+ <=> (S)-1-Pyrroline-5-carboxylate + NADH + H+ (R01248, EC 1.5.1.2). Catalysed by pyrroline-5-carboxylate reductase: FNFX1_1504.
* L-Proline <=> (S)-1-Pyrroline-5-carboxylate. L-Proline + NADP+ <=> (S)-1-Pyrroline-5-carboxylate + NADPH + H+ (R01251, EC 1.5.1.2). Catalysed by pyrroline-5-carboxylate reductase: FNFX1_1504.
* L-Proline <=> (S)-1-Pyrroline-5-carboxylate. L-Proline + Quinone <=> (S)-1-Pyrroline-5-carboxylate + Hydroquinone (R01253, EC 1.5.5.2). Catalysed by RHH-type transcriptional regulator, proline utilization regulon repressor / proline dehydrogenase / delta 1-pyrroline-5-carboxylate dehydrogenase: FNFX1_1177.
* ATP + Glycerol <=> ADP + sn-Glycerol 3-phosphate (R00847, EC 2.7.1.30). Catalysed by glycerol kinase: FNFX1_1620.
* CDP-diacylglycerol <=> Phosphatidylserine. CDP-diacylglycerol + L-Serine <=> CMP + Phosphatidylserine (R01800, EC 2.7.8.8). Catalysed by CDP-diacylglycerol---serine O-phosphatidyltransferase: FNFX1_0356.
* Phosphatidylserine <=> Phosphatidylethanolamine. Phosphatidylserine <=> Phosphatidylethanolamine + CO2 (R02055, EC 4.1.1.65). Catalysed by phosphatidylserine decarboxylase: FNFX1_0464.
* Phosphatidate <=> CDP-diacylglycerol. CTP + Phosphatidate <=> Diphosphate + CDP-diacylglycerol (R01799, EC 2.7.7.41). Catalysed by phosphatidate cytidylyltransferase: FNFX1_0236.
* CDP-diacylglycerol <=> Phosphatidylcholine. CDP-diacylglycerol + Choline <=> CMP + Phosphatidylcholine (R05794, EC 2.7.8.24). Catalysed by phosphatidylcholine synthase: FNFX1_1508.
* Phosphatidate <=> 1-Acyl-sn-glycerol 3-phosphate. Phosphatidate + CoA <=> 1-Acyl-sn-glycerol 3-phosphate + Acyl-CoA (R02241, EC 2.3.1.51). Catalysed by 1-acyl-sn-glycerol-3-phosphate acyltransferase: FNFX1_1785, FNFX1_1786.
* Phosphatidylcholine <=> 1,2-Diacyl-sn-glycerol. Phosphatidylcholine + H2O <=> 1,2-Diacyl-sn-glycerol + Choline phosphate (R01312, EC 3.1.4.3). Catalysed by phospholipase C: FNFX1_0080.
* Phosphatidylethanolamine <=> 1,2-Diacyl-sn-glycerol. Phosphatidylethanolamine + H2O <=> 1,2-Diacyl-sn-glycerol + Ethanolamine phosphate (R02052, EC 3.1.4.3). Catalysed by phospholipase C: FNFX1_0080.
* ADP <=> ATP. ATP + NDP <=> ADP + Nucleoside triphosphate (R00331, EC 2.7.4.6). Catalysed by nucleoside-diphosphate kinase: FNFX1_0277.
* L-Ornithine <=> L-Proline. L-Ornithine <=> L-Proline + Ammonia (R00671, EC 4.3.1.12). Catalysed by ornithine cyclodeaminase: FNFX1_1481.
* sn-Glycerol 3-phosphate <=> Glycerone phosphate. sn-Glycerol 3-phosphate + NAD+ <=> Glycerone phosphate + NADH + H+ (R00842, EC 1.1.1.94). Catalysed by glycerol-3-phosphate dehydrogenase (NAD(P)+): FNFX1_0390.
* sn-Glycerol 3-phosphate <=> Glycerone phosphate. sn-Glycerol 3-phosphate + NADP+ <=> Glycerone phosphate + NADPH + H+ (R00844, EC 1.1.1.94). Catalysed by glycerol-3-phosphate dehydrogenase (NAD(P)+): FNFX1_0390.
* sn-Glycerol 3-phosphate <=> Glycerone phosphate. sn-Glycerol 3-phosphate + FAD <=> Glycerone phosphate + FADH2 (R00848, EC 1.1.5.3). Catalysed by glycerol-3-phosphate dehydrogenase: FNFX1_1619.
* sn-Glycerol 3-phosphate <=> 1-Acyl-sn-glycerol 3-phosphate. Acyl phosphate + sn-Glycerol 3-phosphate <=> 1-Acyl-sn-glycerol 3-phosphate + Orthophosphate (R12241, EC 2.3.1.275). Catalysed by acyl phosphate:glycerol-3-phosphate acyltransferase: FNFX1_1152.
* D-Ribulose 5-phosphate <=> D-Xylulose 5-phosphate (R01529, EC 5.1.3.1). Catalysed by ribulose-phosphate 3-epimerase: FNFX1_1266.
* 2-Polyprenyl-6-methoxyphenol <=> 2-Polyprenyl-6-methoxy-1,4-benzoquinone. 2-Polyprenyl-6-methoxyphenol + Oxygen <=> 2-Polyprenyl-6-methoxy-1,4-benzoquinone + H2O (R08773, EC 1.14.13.-). Catalysed by 2-octaprenyl-6-methoxyphenol hydroxylase: FNFX1_1279.
* 2-Polyprenyl-6-methoxy-1,4-benzoquinone <=> 2-Polyprenyl-3-methyl-6-methoxy-1,4-benzoquinone. 2-Polyprenyl-6-methoxy-1,4-benzoquinone + S-Adenosyl-L-methionine <=> 2-Polyprenyl-3-methyl-6-methoxy-1,4-benzoquinone + S-Adenosyl-L-homocysteine (R08774). Catalysed by demethylmenaquinone methyltransferase / 2-methoxy-6-polyprenyl-1,4-benzoquinol methylase: FNFX1_0449.
* 2-Polyprenyl-3-methyl-6-methoxy-1,4-benzoquinone <=> 2-Polyprenyl-3-methyl-5-hydroxy-6-methoxy-1,4-benzoquinone. 2-Polyprenyl-3-methyl-6-methoxy-1,4-benzoquinone + Reduced acceptor + Oxygen <=> 2-Polyprenyl-3-methyl-5-hydroxy-6-methoxy-1,4-benzoquinone + Acceptor + H2O (R08775, EC 1.14.13.-). Catalysed by 3-demethoxyubiquinol 3-hydroxylase: FNFX1_1012.
* D-Fructose 1,6-bisphosphate <=> Glycerone phosphate + D-Glyceraldehyde 3-phosphate (R01068, EC 4.1.2.13). Catalysed by fructose-bisphosphate aldolase, class II: FNFX1_1367.
* D-Glyceraldehyde 3-phosphate <=> Glycerone phosphate (R01015, EC 5.3.1.1). Catalysed by triosephosphate isomerase (TIM): FNFX1_1671.
* D-Glyceraldehyde 3-phosphate <=> 3-Phospho-D-glyceroyl phosphate. D-Glyceraldehyde 3-phosphate + Orthophosphate + NAD+ <=> 3-Phospho-D-glyceroyl phosphate + NADH + H+ (R01061, EC 1.2.1.12). Catalysed by glyceraldehyde 3-phosphate dehydrogenase (phosphorylating): FNFX1_1370.
* D-Glyceraldehyde 3-phosphate + D-Fructose 6-phosphate <=> D-Erythrose 4-phosphate + D-Xylulose 5-phosphate. D-Fructose 6-phosphate + D-Glyceraldehyde 3-phosphate <=> D-Erythrose 4-phosphate + D-Xylulose 5-phosphate (R01067, EC 2.2.1.1). Catalysed by transketolase: FNFX1_1371.
* D-Glyceraldehyde 3-phosphate + Sedoheptulose 7-phosphate <=> D-Xylulose 5-phosphate + D-Ribose 5-phosphate. Sedoheptulose 7-phosphate + D-Glyceraldehyde 3-phosphate <=> D-Ribose 5-phosphate + D-Xylulose 5-phosphate (R01641, EC 2.2.1.1). Catalysed by transketolase: FNFX1_1371.
* D-Ribose 5-phosphate <=> 5-Phospho-alpha-D-ribose 1-diphosphate. ATP + D-Ribose 5-phosphate <=> AMP + 5-Phospho-alpha-D-ribose 1-diphosphate (R01049, EC 2.7.6.1). Catalysed by ribose-phosphate pyrophosphokinase: FNFX1_1047.
* D-Ribose 5-phosphate <=> D-Ribulose 5-phosphate (R01056, EC 5.3.1.6). Catalysed by ribose 5-phosphate isomerase A: FNFX1_1234.
* D-Glyceraldehyde 3-phosphate + Sedoheptulose 7-phosphate <=> D-Erythrose 4-phosphate + D-Fructose 6-phosphate. Sedoheptulose 7-phosphate + D-Glyceraldehyde 3-phosphate <=> D-Erythrose 4-phosphate + D-Fructose 6-phosphate (R08575, EC 2.2.1.2). Catalysed by transaldolase: FNFX1_0786.
* D-Fructose 6-phosphate <=> D-Fructose 1,6-bisphosphate. D-Fructose 1,6-bisphosphate + H2O <=> D-Fructose 6-phosphate + Orthophosphate (R00762, EC 3.1.3.11). Catalysed by fructose-1,6-bisphosphatase II: FNFX1_0304.
* 2-Oxoadipate <=> Glutaryl-CoA. 2-Oxoadipate + CoA + NAD+ <=> Glutaryl-CoA + CO2 + NADH + H+ (R01933, EC 1.2.1.-). Catalysed by dihydrolipoyl dehydrogenase: FNFX1_1523; 2-oxoglutarate dehydrogenase E2 component (dihydrolipoamide succinyltransferase): FNFX1_1674.
* Indole <=> L-Tryptophan. L-Serine + Indole <=> L-Tryptophan + H2O (R00674, EC 4.2.1.20). Catalysed by tryptophan synthase alpha chain: FNFX1_1776; tryptophan synthase beta chain: FNFX1_1775.
* Prephenate <=> 3-(4-Hydroxyphenyl)pyruvate. Prephenate + NAD+ <=> 3-(4-Hydroxyphenyl)pyruvate + CO2 + NADH + H+ (R01728, EC 1.3.1.12). Catalysed by prephenate dehydrogenase: FNFX1_0045.
* Isocitrate <=> Oxalosuccinate. Isocitrate + NADP+ <=> Oxalosuccinate + NADPH + H+ (R01899, EC 1.1.1.42). Catalysed by isocitrate dehydrogenase: FNFX1_1471.
* Oxalosuccinate <=> 2-Oxoglutarate. Oxalosuccinate <=> 2-Oxoglutarate + CO2 (R00268, EC 1.1.1.42). Catalysed by isocitrate dehydrogenase: FNFX1_1471.
* (S)-Malate <=> Fumarate. (S)-Malate <=> Fumarate + H2O (R01082, EC 4.2.1.2). Catalysed by fumarate hydratase, class I: FNFX1_0341; fumarate hydratase, class II: FNFX1_0220.
* D-Glucose 1-phosphate <=> alpha-D-Glucose 6-phosphate (R00959, EC 5.4.2.2). Catalysed by phosphoglucomutase: FNFX1_0501.
* alpha-D-Glucose 6-phosphate <=> beta-D-Glucose 6-phosphate (R02739, EC 5.3.1.9). Catalysed by glucose-6-phosphate isomerase: FNFX1_0670.
* alpha-D-Glucose 6-phosphate <=> beta-D-Fructose 6-phosphate (R02740, EC 5.3.1.9). Catalysed by glucose-6-phosphate isomerase: FNFX1_0670.
* alpha-D-Glucose 6-phosphate <=> D-Fructose 6-phosphate (R13199, EC 5.3.1.9). Catalysed by glucose-6-phosphate isomerase: FNFX1_0670.
* D-Glucose 1-phosphate <=> D-Glucose 6-phosphate (R08639, EC 5.4.2.2). Catalysed by phosphoglucomutase: FNFX1_0501.
* D-Glucose 6-phosphate <=> D-Glucose. ATP + D-Glucose <=> ADP + D-Glucose 6-phosphate (R00299, EC 2.7.1.2). Catalysed by glucokinase: FNFX1_0450; glucokinase: FNFX1_0609, FNFX1_0610, FNFX1_0819.
* D-Glucose 6-phosphate <=> D-Fructose 6-phosphate (R00771, EC 5.3.1.9). Catalysed by glucose-6-phosphate isomerase: FNFX1_0670.
* 1D-myo-Inositol 3-phosphate <=> myo-Inositol. 1D-myo-Inositol 3-phosphate + H2O <=> myo-Inositol + Orthophosphate (R01187, EC 3.1.3.25). Catalysed by myo-inositol-1(or 4)-monophosphatase: FNFX1_1384.
* Starch <=> D-Glucose 1-phosphate. Starch + Orthophosphate <=> Amylose + D-Glucose 1-phosphate (R02111, EC 2.4.1.1). Catalysed by glycogen phosphorylase: FNFX1_0504; 4-alpha-glucanotransferase: FNFX1_0505; pullulanase: FNFX1_0499.
* alpha,alpha-Trehalose <=> D-Glucose. alpha,alpha-Trehalose + H2O <=> 2 D-Glucose (R00010, EC 3.2.1.28). Catalysed by alpha,alpha-trehalase: Trehalase (FNFX1_1366).
* Succinate <=> Succinyl-CoA. ATP + Succinate + CoA <=> ADP + Orthophosphate + Succinyl-CoA (R00405, EC 6.2.1.5). Catalysed by succinyl-CoA synthetase alpha subunit: FNFX1_0586; succinyl-CoA synthetase beta subunit: FNFX1_0587.
* Succinate <=> Fumarate. Quinone + Succinate <=> Hydroquinone + Fumarate (R02164, EC 1.3.5.1). Catalysed by succinate dehydrogenase flavoprotein subunit: FNFX1_1677; succinate dehydrogenase iron-sulfur subunit: FNFX1_1676; succinate dehydrogenase cytochrome b subunit: FNFX1_1679; succinate dehydrogenase membrane anchor subunit: FNFX1_1678.
* Penicillin <=> Penicilloic acid. Penicillin + H2O <=> Penicilloic acid (R06363, EC 3.5.2.6). Catalysed by beta-lactamase class A: FNFX1_1041, FNFX1_1113.
* Fe-coproporphyrin III <=> Coproporphyrin III. Fe-coproporphyrin III + 2 H+ <=> Coproporphyrin III + Fe2+ (R11329, EC 4.99.1.9). Catalysed by protoporphyrin/coproporphyrin ferrochelatase: FNFX1_1167.
* Aminofructose 6-phosphate <=> Iminoerythrose 4-phosphate. Aminofructose 6-phosphate + D-Ribose 5-phosphate <=> Iminoerythrose 4-phosphate + Sedoheptulose 7-phosphate (R06590, EC 2.2.1.1). Catalysed by transketolase: FNFX1_1371.
* AMP <=> ADP. ATP + AMP <=> 2 ADP (R00127, EC 2.7.4.3). Catalysed by adenylate kinase: FNFX1_1188.
* IMP <=> 1-(5'-Phosphoribosyl)-5-formamido-4-imidazolecarboxamide. IMP + H2O <=> 1-(5'-Phosphoribosyl)-5-formamido-4-imidazolecarboxamide (R01127, EC 3.5.4.10). Catalysed by phosphoribosylaminoimidazolecarboxamide formyltransferase / IMP cyclohydrolase: FNFX1_0172.
* IMP <=> Xanthosine 5'-phosphate. IMP + NAD+ + H2O <=> Xanthosine 5'-phosphate + NADH + H+ (R01130, EC 1.1.1.205). Catalysed by IMP dehydrogenase: FNFX1_0668.
* Xanthosine 5'-phosphate <=> Xanthine. Xanthosine 5'-phosphate + Diphosphate <=> Xanthine + 5-Phospho-alpha-D-ribose 1-diphosphate (R02142, EC 2.4.2.8). Catalysed by hypoxanthine phosphoribosyltransferase: FNFX1_0174.
* Xanthosine 5'-phosphate <=> Xanthosine. Xanthosine 5'-phosphate + H2O <=> Xanthosine + Orthophosphate (R02719, EC 3.1.3.5). Catalysed by 5'-nucleotidase: FNFX1_0506.
* Xanthosine <=> Xanthine. Xanthosine + Orthophosphate <=> Xanthine + alpha-D-Ribose 1-phosphate (R02297, EC 2.4.2.1). Catalysed by purine-nucleoside phosphorylase: FNFX1_0676.
* L-Asparagine <=> L-Aspartate. L-Asparagine + H2O <=> L-Aspartate + Ammonia (R00485, EC 3.5.1.1). Catalysed by L-asparaginase: FNFX1_0545, FNFX1_1134; L-asparaginase / beta-aspartyl-peptidase: FNFX1_0580, FNFX1_1252.
* Sulfate <=> Adenylyl sulfate. ATP + Sulfate <=> Diphosphate + Adenylyl sulfate (R00529, EC 2.7.7.4). Catalysed by sulfate adenylyltransferase subunit 1: FNFX1_0958; sulfate adenylyltransferase subunit 2: FNFX1_0962.
* L-Asparagine <=> L-Aspartate. ATP + L-Aspartate + L-Glutamine + H2O <=> AMP + Diphosphate + L-Asparagine + L-Glutamate (R00578, EC 6.3.5.4). Catalysed by asparagine synthase (glutamine-hydrolysing): FNFX1_0969.
* Ethanol <=> Acetaldehyde. Ethanol + NAD+ <=> Acetaldehyde + NADH + H+ (R00754, EC 1.1.1.1). Catalysed by S-(hydroxymethyl)glutathione dehydrogenase / alcohol dehydrogenase: FNFX1_0402.
* 5-Phosphoribosylamine <=> 5-Phospho-alpha-D-ribose 1-diphosphate. 5-Phosphoribosylamine + Diphosphate + L-Glutamate <=> L-Glutamine + 5-Phospho-alpha-D-ribose 1-diphosphate + H2O (R01072, EC 2.4.2.14). Catalysed by amidophosphoribosyltransferase: FNFX1_1741.
* L-Leucine <=> 4-Methyl-2-oxopentanoate. L-Leucine + 2-Oxoglutarate <=> 4-Methyl-2-oxopentanoate + L-Glutamate (R01090, EC 2.6.1.42). Catalysed by branched-chain amino acid aminotransferase: FNFX1_0053.
* alpha-D-Glucose <=> beta-D-Glucose (R01602, EC 5.1.3.3). Catalysed by aldose 1-epimerase: FNFX1_1173.
* beta-D-Glucose <=> beta-D-Glucose 6-phosphate. ATP + beta-D-Glucose <=> ADP + beta-D-Glucose 6-phosphate (R01600, EC 2.7.1.2). Catalysed by glucokinase: FNFX1_0450; glucokinase: FNFX1_0609, FNFX1_0610, FNFX1_0819.
* alpha-D-Glucose <=> alpha-D-Glucose 6-phosphate. ATP + alpha-D-Glucose <=> ADP + alpha-D-Glucose 6-phosphate (R01786, EC 2.7.1.2). Catalysed by glucokinase: FNFX1_0450; glucokinase: FNFX1_0609, FNFX1_0610, FNFX1_0819.
* 5-Phosphoribosylamine <=> 5'-Phosphoribosylglycinamide. ATP + 5-Phosphoribosylamine + Glycine <=> ADP + Orthophosphate + 5'-Phosphoribosylglycinamide (R04144, EC 6.3.4.13). Catalysed by fusion protein PurCD: FNFX1_0413.
* 5'-Phosphoribosylglycinamide <=> 5'-Phosphoribosyl-N-formylglycinamide. 10-Formyltetrahydrofolate + 5'-Phosphoribosylglycinamide <=> Tetrahydrofolate + 5'-Phosphoribosyl-N-formylglycinamide (R04325, EC 2.1.2.2). Catalysed by phosphoribosylglycinamide formyltransferase 1: FNFX1_0414.
* 5'-Phosphoribosyl-N-formylglycinamide <=> 2-(Formamido)-N1-(5'-phosphoribosyl)acetamidine. ATP + 5'-Phosphoribosyl-N-formylglycinamide + L-Glutamine + H2O <=> ADP + Orthophosphate + 2-(Formamido)-N1-(5'-phosphoribosyl)acetamidine + L-Glutamate (R04463, EC 6.3.5.3). Catalysed by phosphoribosylformylglycinamidine synthase: FNFX1_1740.
* 2-(Formamido)-N1-(5'-phosphoribosyl)acetamidine <=> Aminoimidazole ribotide. ATP + 2-(Formamido)-N1-(5'-phosphoribosyl)acetamidine <=> ADP + Orthophosphate + Aminoimidazole ribotide (R04208, EC 6.3.3.1). Catalysed by phosphoribosylformylglycinamidine cyclo-ligase: FNFX1_0412.
* Aminoimidazole ribotide <=> 5-Carboxyamino-1-(5-phospho-D-ribosyl)imidazole. ATP + Aminoimidazole ribotide + HCO3- <=> ADP + Orthophosphate + 5-Carboxyamino-1-(5-phospho-D-ribosyl)imidazole (R07404, EC 6.3.4.18). Catalysed by 5-(carboxyamino)imidazole ribonucleotide synthase: FNFX1_0416.
* 5-Carboxyamino-1-(5-phospho-D-ribosyl)imidazole <=> 1-(5-Phospho-D-ribosyl)-5-amino-4-imidazolecarboxylate (R07405, EC 5.4.99.18). Catalysed by 5-(carboxyamino)imidazole ribonucleotide mutase: FNFX1_0415.
* 1-(5-Phospho-D-ribosyl)-5-amino-4-imidazolecarboxylate <=> 1-(5'-Phosphoribosyl)-5-amino-4-(N-succinocarboxamide)-imidazole. ATP + 1-(5-Phospho-D-ribosyl)-5-amino-4-imidazolecarboxylate + L-Aspartate <=> ADP + Orthophosphate + 1-(5'-Phosphoribosyl)-5-amino-4-(N-succinocarboxamide)-imidazole (R04591, EC 6.3.2.6). Catalysed by fusion protein PurCD: FNFX1_0413.
* 1-(5'-Phosphoribosyl)-5-amino-4-(N-succinocarboxamide)-imidazole <=> 1-(5'-Phosphoribosyl)-5-amino-4-imidazolecarboxamide. 1-(5'-Phosphoribosyl)-5-amino-4-(N-succinocarboxamide)-imidazole <=> Fumarate + 1-(5'-Phosphoribosyl)-5-amino-4-imidazolecarboxamide (R04559, EC 4.3.2.2). Catalysed by adenylosuccinate lyase: FNFX1_1735.
* 1-(5'-Phosphoribosyl)-5-amino-4-imidazolecarboxamide <=> 1-(5'-Phosphoribosyl)-5-formamido-4-imidazolecarboxamide. 10-Formyltetrahydrofolate + 1-(5'-Phosphoribosyl)-5-amino-4-imidazolecarboxamide <=> Tetrahydrofolate + 1-(5'-Phosphoribosyl)-5-formamido-4-imidazolecarboxamide (R04560, EC 2.1.2.3). Catalysed by phosphoribosylaminoimidazolecarboxamide formyltransferase / IMP cyclohydrolase: FNFX1_0172.
* 5'-Phosphoribosylglycinamide <=> 5'-Phosphoribosyl-N-formylglycinamide. Formate + ATP + 5'-Phosphoribosylglycinamide <=> ADP + Orthophosphate + 5'-Phosphoribosyl-N-formylglycinamide (R06974, EC 6.3.1.21). Catalysed by phosphoribosylglycinamide formyltransferase 2: FNFX1_1781.
* 2-Octaprenyl-6-methoxy-1,4-benzoquinone <=> 2-Octaprenyl-3-methyl-6-methoxy-1,4-benzoquinone. 2-Octaprenyl-6-methoxy-1,4-benzoquinone + S-Adenosyl-L-methionine <=> 2-Octaprenyl-3-methyl-6-methoxy-1,4-benzoquinone + S-Adenosyl-L-homocysteine (R04990). Catalysed by demethylmenaquinone methyltransferase / 2-methoxy-6-polyprenyl-1,4-benzoquinol methylase: FNFX1_0449.
* 2-Octaprenyl-3-methyl-5-hydroxy-6-methoxy-1,4-benzoquinone <=> Ubiquinone-8. 2-Octaprenyl-3-methyl-5-hydroxy-6-methoxy-1,4-benzoquinone + S-Adenosyl-L-methionine <=> Ubiquinone-8 + S-Adenosyl-L-homocysteine (R05614, EC 2.1.1.64). Catalysed by 2-polyprenyl-6-hydroxyphenyl methylase / 3-demethylubiquinone-9 3-methyltransferase: FNFX1_0325.
* UDP-glucose <=> D-Glucose 1-phosphate. UTP + D-Glucose 1-phosphate <=> Diphosphate + UDP-glucose (R00289, EC 2.7.7.9). Catalysed by UTP--glucose-1-phosphate uridylyltransferase: FNFX1_0731.
* D-Fructose <=> D-Fructose 6-phosphate. ATP + D-Fructose <=> ADP + D-Fructose 6-phosphate (R00760, EC 2.7.1.4). Catalysed by fructokinase: FNFX1_0654.
* Sucrose <=> D-Fructose. Sucrose + H2O <=> D-Fructose + D-Glucose (R00801, EC 3.2.1.20, 3.2.1.26). Catalysed by alpha-glucosidase: FNFX1_0905; beta-fructofuranosidase: FNFX1_0048.
* Enzyme N6-(dihydrolipoyl)lysine + NAD+ <=> Enzyme N6-(lipoyl)lysine + NADH + H+ (R07618, EC 1.8.1.4). Catalysed by dihydrolipoyl dehydrogenase: FNFX1_1523.

Other genes on the map
* FNFX1_0054: Pyruvate,phosphate dikinase [K01006; EC 2.7.9.1]
* FNFX1_1374: Phosphate:acyl-ACP acyltransferase PlsX [K03621; EC 2.3.1.274]

Modules complete in this genome
* Valine/isoleucine biosynthesis, pyruvate => valine / 2-oxobutanoate => isoleucine (M00019)
* Shikimate pathway, phosphoenolpyruvate + erythrose-4P => chorismate (M00022)
* Tryptophan biosynthesis, chorismate => tryptophan (M00023)
* Threonine biosynthesis, aspartate => homoserine => threonine (M00018)
* Leucine biosynthesis, 2-oxoisovalerate => 2-oxoisocaproate (M00432)
